AGORA2 Prevotella melaninogenica ATCC 25845: Glyoxylate and dicarboxylate metabolism
Organism: Prevotella melaninogenica ATCC 25845
3 reactions and 5 genes.
Reactions are grouped by the subsystem they have in other AGORA2 strains.

reaction | equation | compartment | EC | gene rule | PMID
Glycoaldehyde:CO2 ligase | CO2 + glycolaldehyde -> H+ + 3-hydroxypyruvate | cytoplasm | 4.1.1.40 | g.2241.peg.26 | -
Glycerate Kinase | ATP + D-glycerate -> D-Glycerate 2-phosphate + ADP + H+ | cytoplasm | 2.7.1.165, 2.7.1.31 | g.2241.peg.563 | -
Phosphoglycolate Phosphatase | 2-phosphonatoglycolate(3-) + H2O -> glycolate + phosphate | cytoplasm | 3.1.3.18 | g.2241.peg.98 or g.2241.peg.704 or g.2241.peg.1175 | -